Path2Models BMID000000140897: Chloroalkane and chloroalkene degradation
Organism: Staphylococcus aureus subsp. aureus USA300_FPR3757
5 reactions and 7 genes.
The model assigns no subsystems; reactions are grouped by the KEGG pathway of their KEGG reaction, so a group may be only a fragment of its pathway. Arrows are two-way because the pipeline did not curate directions.

- H(+) + NADH(2-) + trans-3-Chloroallyl aldehyde <-> 3-chloroprop-2-en-1-ol + NAD(+) in the intracellular. trans-3-Chloro-2-propene-1-ol:NAD+ oxidoreductase (EC 1.1.1.1), encoded by SAUSA300_0055 or SAUSA300_0151 or SAUSA300_0594 or SAUSA300_2147.
- H(+) + NADH(2-) + cis-3-Chloroallyl aldehyde <-> cis-3-chloroprop-2-en-1-ol + NAD(+) in the intracellular. cis-3-chloro-2-propene-1-ol:NAD+ oxidoreductase (EC 1.1.1.1), encoded by SAUSA300_0055 or SAUSA300_0151 or SAUSA300_0594 or SAUSA300_2147.
- 2 H(+) + NADH(2-) + chloroacetate <-> chloroacetaldehyde + H2O + NAD(+) in the intracellular. Chloroacetaldehyde:NAD+ oxidoreductase (EC 1.2.1.-, 1.2.1.3), encoded by SAUSA300_0170 or SAUSA300_1901 or SAUSA300_2076.
- H2O + trans-3-Chloroallyl aldehyde <-> 2 H(+) + 3-chloroacrylate in the intracellular. R05237 (EC 1.2.1.3), encoded by SAUSA300_0170 or SAUSA300_1901 or SAUSA300_2076.
- H2O + cis-3-Chloroallyl aldehyde <-> 2 H(+) + cis-3-Chloroacrylic acid in the intracellular. R05238 (EC 1.2.1.3), encoded by SAUSA300_0170 or SAUSA300_1901 or SAUSA300_2076.

Genes: SAUSA300_0055, SAUSA300_0151, SAUSA300_0594, SAUSA300_2147, SAUSA300_0170, SAUSA300_1901, SAUSA300_2076